Phenylalanine metabolism in Streptomyces sp. CNQ-509
Subsystem of KBase model GCF_001011035.1, a genome-scale metabolic model of Streptomyces sp. CNQ-509. It holds 6 reactions and 17 genes.
The model file names no subsystems; reactions are grouped by the subsystem or pathway that their identifiers have in BiGG, VMH, KEGG or MetaCyc, so a group may be only a fragment of its pathway.

- H2O + H+ + 2-Phenylacetamide <-> NH3 + PACT in the cytosol. 2-phenylacetamide amidohydrolase (EC 3.5.1.4), encoded by AA958_RS16555 and AA958_RS17015.
- ATP + CoA + PACT -> PPi + AMP + 2 H+ + Phenylacetyl-CoA in the cytosol. Phenylacetate:CoA ligase (EC 6.2.1.30), encoded by AA958_RS12240.
- L-Phenylalanine + H+ -> CO2 + Phenethylamine in the cytosol. L-phenylalanine carboxy-lyase (phenylethylamine-forming) (EC 4.1.1.28, 4.1.1.53), encoded by AA958_RS04320 and AA958_RS07990 and AA958_RS07535 and AA958_RS32655.
- NAD + 4 H+ + (3S)-3-Hydroxyadipyl-CoA <-> NADH + 3-Oxoadipyl-CoA in the cytosol. (S)-3-hydroxyacyl-CoA:NAD+ oxidoreductase (EC 1.1.1.157, 1.1.1.35), encoded by AA958_RS12230 and AA958_RS03680 and AA958_RS28655 and AA958_RS24930 and AA958_RS27830 and AA958_RS32070.
- 2-Oxoglutarate + L-Phenylalanine <-> L-Glutamate + Phenylpyruvate in the cytosol. L-Phenylalanine:2-oxoglutarate aminotransferase (EC 2.6.1.1, 2.6.1.5, 2.6.1.57), encoded by AA958_RS15940 and AA958_RS06390.
- O2 + Phenylpyruvate -> CO2 + 2-Hydroxyphenylacetate in the cytosol. Phenylpyruvate:oxygen oxidoreductase (hydroxylating,decarboxylating) (EC 1.13.11.27), encoded by AA958_RS31855 and AA958_RS10820.

Genes: AA958_RS16555, AA958_RS17015, AA958_RS31855, AA958_RS10820, AA958_RS12240, AA958_RS04320, AA958_RS07990, AA958_RS07535, AA958_RS32655, AA958_RS12230, AA958_RS03680, AA958_RS28655, AA958_RS24930, AA958_RS27830, AA958_RS32070, AA958_RS15940, AA958_RS06390